A KEGG organism pathway
Organism: Glutamicibacter halophytocola (Prokaryotes > Bacteria > Actinomycetota > Glutamicibacter)
The steps and any description are KEGG's general ones. This genome's genes are matched to them by orthology.

Reaction sequence 1:
1. ADP => dADP. dADP + Thioredoxin disulfide + H2O <=> Thioredoxin + ADP (R02017, EC 1.17.4.1). Catalysed by ribonucleoside-diphosphate reductase alpha chain: AOZ07_09215; ribonucleoside-diphosphate reductase beta chain: AOZ07_09210.
2. dADP <=> dATP. ATP + dADP <=> ADP + dATP (R01137, EC 2.7.4.6). Catalysed by nucleoside-diphosphate kinase: AOZ07_09465.
3. New starting compound: GDP => dGDP. dGDP + Thioredoxin disulfide + H2O <=> GDP + Thioredoxin (R02019, EC 1.17.4.1). Catalysed by ribonucleoside-diphosphate reductase alpha chain: AOZ07_09215; ribonucleoside-diphosphate reductase beta chain: AOZ07_09210.
4. dGDP <=> dGTP. ATP + dGDP <=> ADP + dGTP (R01857, EC 2.7.4.6). Catalysed by nucleoside-diphosphate kinase: AOZ07_09465.
5. New starting compound: CDP => dCDP. dCDP + Thioredoxin disulfide + H2O <=> Thioredoxin + CDP (R02024, EC 1.17.4.1). Catalysed by ribonucleoside-diphosphate reductase alpha chain: AOZ07_09215; ribonucleoside-diphosphate reductase beta chain: AOZ07_09210.
6. dCDP <=> dCTP. ATP + dCDP <=> ADP + dCTP (R02326, EC 2.7.4.6). Catalysed by nucleoside-diphosphate kinase: AOZ07_09465.
7. New starting compound: UDP <=> dUDP. dUDP + Thioredoxin disulfide + H2O <=> Thioredoxin + UDP (R02018, EC 1.17.4.1). Catalysed by ribonucleoside-diphosphate reductase alpha chain: AOZ07_09215; ribonucleoside-diphosphate reductase beta chain: AOZ07_09210.
8. dUDP <=> dUTP. ATP + dUDP <=> ADP + dUTP (R02331, EC 2.7.4.6). Catalysed by nucleoside-diphosphate kinase: AOZ07_09465.

Reaction sequence 2:
1. UDP <=> dUDP. Reaction R02018 (AOZ07_09215, AOZ07_09210), as in step 7 of reaction sequence 1.
2. dUDP <=> dUTP. Reaction R02331 (AOZ07_09465), as in step 8 of reaction sequence 1.
3. dUTP => dUMP. dUTP + H2O <=> dUMP + Diphosphate (R02100, EC 3.6.1.23). Catalysed by dUTP diphosphatase: AOZ07_10415.
4. dUMP => dTMP. dUMP + 5,10-Methylenetetrahydrofolate <=> Dihydrofolate + dTMP (R02101, EC 2.1.1.45). Catalysed by thymidylate synthase: AOZ07_12275.
5. dTMP => dTDP. ATP + dTMP <=> ADP + dTDP (R02094, EC 2.7.4.9). Catalysed by dTMP kinase: AOZ07_02060, AOZ07_02705.
6. dTDP <=> dTTP. ATP + dTDP <=> ADP + dTTP (R02093, EC 2.7.4.6). Catalysed by nucleoside-diphosphate kinase: AOZ07_09465.

Reaction sequence 3:
1. IMP => Xanthosine 5'-phosphate. IMP + NAD+ + H2O <=> Xanthosine 5'-phosphate + NADH + H+ (R01130, EC 1.1.1.205). Catalysed by IMP dehydrogenase: AOZ07_11665, AOZ07_11720.
2. Xanthosine 5'-phosphate => GMP. ATP + Xanthosine 5'-phosphate + Ammonia <=> AMP + Diphosphate + GMP (R01230, EC 6.3.5.2). Catalysed by GMP synthase (glutamine-hydrolysing): guaA (AOZ07_11650). Alternatively: ATP + Xanthosine 5'-phosphate + L-Glutamine + H2O <=> AMP + Diphosphate + GMP + L-Glutamate (R01231, EC 6.3.5.2). Catalysed by GMP synthase (glutamine-hydrolysing): guaA.
3. GMP <=> GDP. ATP + GMP <=> ADP + GDP (R00332, EC 2.7.4.8). Catalysed by guanylate kinase: AOZ07_08785.
4. GDP <=> GTP. ATP + GDP <=> ADP + GTP (R00330, EC 2.7.4.6). Catalysed by nucleoside-diphosphate kinase: AOZ07_09465.

Reaction sequence 4:
1. UMP <=> UDP. ATP + UMP <=> ADP + UDP (R00158, EC 2.7.4.22). Catalysed by uridylate kinase: pyrH (AOZ07_05135).
2. UDP <=> UTP. ATP + UDP <=> ADP + UTP (R00156, EC 2.7.4.6). Catalysed by nucleoside-diphosphate kinase: AOZ07_09465.
3. UTP => CTP. ATP + UTP + Ammonia <=> ADP + Orthophosphate + CTP (R00571, EC 6.3.4.2). Catalysed by CTP synthase: AOZ07_06120. Alternatively: ATP + UTP + L-Glutamine + H2O <=> ADP + Orthophosphate + CTP + L-Glutamate (R00573, EC 6.3.4.2). Catalysed by CTP synthase: AOZ07_06120.
4. CTP <=> CDP. ATP + CDP <=> ADP + CTP (R00570, EC 2.7.4.6). Catalysed by nucleoside-diphosphate kinase: AOZ07_09465.

Reaction sequence 5 (genes listed for only part of it):
1. AMP => IMP. Reaction R00181. No gene is listed for this step.
2. IMP => Inosine. IMP + H2O <=> Inosine + Orthophosphate (R01126, EC 3.1.3.5). Catalysed by 5'-nucleotidase: AOZ07_01110.
3. From the substrate of step 1: AMP => Adenosine. AMP + H2O <=> Adenosine + Orthophosphate (R00183, EC 3.1.3.5). Catalysed by 5'-nucleotidase: AOZ07_01110.
4. Adenosine => Inosine. Adenosine + H2O <=> Inosine + Ammonia (R01560, EC 3.5.4.4). Catalysed by adenosine deaminase: AOZ07_04105; purine-nucleoside/S-methyl-5'-thioadenosine phosphorylase / adenosine deaminase: AOZ07_10635.
5. Inosine <=> Hypoxanthine. Inosine + Orthophosphate <=> Hypoxanthine + alpha-D-Ribose 1-phosphate (R01863, EC 2.4.2.1). Catalysed by purine-nucleoside phosphorylase: AOZ07_04465; purine-nucleoside/S-methyl-5'-thioadenosine phosphorylase / adenosine deaminase: AOZ07_10635.
6. Hypoxanthine => Xanthine. Hypoxanthine + NAD+ + H2O <=> Xanthine + NADH + H+ (R01768, EC 1.17.1.4). Catalysed by xanthine dehydrogenase small subunit: AOZ07_15010; xanthine dehydrogenase large subunit: AOZ07_15005.
7. Xanthine => Urate. Xanthine + NAD+ + H2O <=> Urate + NADH + H+ (R02103, EC 1.17.1.4). Catalysed by xanthine dehydrogenase small subunit: AOZ07_15010; xanthine dehydrogenase large subunit: AOZ07_15005.

Reaction sequence 6:
1. IMP => N6-(1,2-Dicarboxyethyl)-AMP. GTP + IMP + L-Aspartate <=> GDP + Orthophosphate + N6-(1,2-Dicarboxyethyl)-AMP (R01135, EC 6.3.4.4). Catalysed by adenylosuccinate synthase: AOZ07_01280.
2. N6-(1,2-Dicarboxyethyl)-AMP => AMP. N6-(1,2-Dicarboxyethyl)-AMP <=> Fumarate + AMP (R01083, EC 4.3.2.2). Catalysed by adenylosuccinate lyase: AOZ07_14920.
3. AMP <=> ADP. ATP + AMP <=> 2 ADP (R00127, EC 2.7.4.3). Catalysed by adenylate kinase: AOZ07_11980.
4. ADP <=> ATP. ATP + NDP <=> ADP + Nucleoside triphosphate (R00331, EC 2.7.4.6). Catalysed by nucleoside-diphosphate kinase: AOZ07_09465.

Reaction sequence 7:
1. GMP => Guanosine. GMP + H2O <=> Guanosine + Orthophosphate (R01227, EC 3.1.3.5). Catalysed by 5'-nucleotidase: AOZ07_01110.
2. Guanosine <=> Guanine. Guanosine + Orthophosphate <=> Guanine + alpha-D-Ribose 1-phosphate (R02147, EC 2.4.2.1). Catalysed by purine-nucleoside phosphorylase: AOZ07_04465; purine-nucleoside/S-methyl-5'-thioadenosine phosphorylase / adenosine deaminase: AOZ07_10635.
3. Guanine => Xanthine. Guanine + H2O <=> Xanthine + Ammonia (R01676, EC 3.5.4.3). Catalysed by guanine deaminase: AOZ07_15020.
4. Xanthine => Urate. Reaction R02103 (AOZ07_15010, AOZ07_15005), as in step 7 of reaction sequence 5.

Further reactions:
- Adenine <=> AMP. AMP + Diphosphate <=> Adenine + 5-Phospho-alpha-D-ribose 1-diphosphate (R00190, EC 2.4.2.7). Catalysed by adenine phosphoribosyltransferase: AOZ07_06065.
- Adenine => Hypoxanthine. Adenine + H2O <=> Hypoxanthine + Ammonia (R01244, EC 3.5.4.2). Catalysed by adenine deaminase: AOZ07_03710.
- Hypoxanthine => IMP. IMP + Diphosphate <=> Hypoxanthine + 5-Phospho-alpha-D-ribose 1-diphosphate (R01132, EC 2.4.2.8). Catalysed by hypoxanthine phosphoribosyltransferase: AOZ07_00430.
- dGTP => Deoxyguanosine. dGTP + H2O <=> Deoxyguanosine + Triphosphate (R01856, EC 3.1.5.1). Catalysed by dGTPase: AOZ07_03785, AOZ07_04965.
- dGMP => Deoxyguanosine. dGMP + H2O <=> Deoxyguanosine + Orthophosphate (R01968, EC 3.1.3.5). Catalysed by 5'-nucleotidase: AOZ07_01110.
- Deoxyguanosine <=> Guanine. Deoxyguanosine + Orthophosphate <=> Guanine + 2-Deoxy-D-ribose 1-phosphate (R01969, EC 2.4.2.1). Catalysed by purine-nucleoside phosphorylase: AOZ07_04465.
- Guanine => GMP. GMP + Diphosphate <=> Guanine + 5-Phospho-alpha-D-ribose 1-diphosphate (R01229, EC 2.4.2.8). Catalysed by hypoxanthine phosphoribosyltransferase: AOZ07_00430.
- dGMP <=> dGDP. ATP + dGMP <=> ADP + dGDP (R02090, EC 2.7.4.8). Catalysed by guanylate kinase: AOZ07_08785.
- Uracil => UMP. UMP + Diphosphate <=> Uracil + 5-Phospho-alpha-D-ribose 1-diphosphate (R00966, EC 2.4.2.9). Catalysed by uracil phosphoribosyltransferase: AOZ07_02500; pyrimidine operon attenuation protein / uracil phosphoribosyltransferase: AOZ07_08825.
- UMP => Uridine. UMP + H2O <=> Uridine + Orthophosphate (R00963, EC 3.1.3.5). Catalysed by 5'-nucleotidase: AOZ07_01110.
- Uridine => Uracil. Uridine + H2O <=> Uracil + D-Ribose (R01080, EC 3.2.2.3). Catalysed by inosine/uridine nucleosidase: rihB (AOZ07_00165).
- CMP => Cytidine. CMP + H2O <=> Cytidine + Orthophosphate (R00511, EC 3.1.3.5). Catalysed by 5'-nucleotidase: AOZ07_01110.
- CMP <=> CDP. ATP + CMP <=> ADP + CDP (R00512, EC 2.7.4.25). Catalysed by CMP/dCMP kinase: AOZ07_06240.
- Cytidine => Uridine. Cytidine + H2O <=> Uridine + Ammonia (R01878, EC 3.5.4.5). Catalysed by cytidine deaminase: AOZ07_04090, AOZ07_06195.
- dUMP => dUDP. ATP + dUMP <=> ADP + dUDP (R02098, EC 2.7.4.9). Catalysed by dTMP kinase: AOZ07_02060, AOZ07_02705.
- dUMP => Deoxyuridine. dUMP + H2O <=> Deoxyuridine + Orthophosphate (R02102, EC 3.1.3.5). Catalysed by 5'-nucleotidase: AOZ07_01110.
- Deoxyuridine => dUMP. ATP + Deoxyuridine <=> ADP + dUMP (R02099, EC 2.7.1.21). Catalysed by thymidine kinase: AOZ07_01175.
- dCMP => Deoxycytidine. dCMP + H2O <=> Deoxycytidine + Orthophosphate (R01664, EC 3.1.3.5). Catalysed by 5'-nucleotidase: AOZ07_01110.
- dCMP <=> dCDP. ATP + dCMP <=> ADP + dCDP (R01665, EC 2.7.4.25). Catalysed by CMP/dCMP kinase: AOZ07_06240.
- Deoxycytidine => Deoxyuridine. Deoxycytidine + H2O <=> Deoxyuridine + Ammonia (R02485, EC 3.5.4.5). Catalysed by cytidine deaminase: AOZ07_04090, AOZ07_06195.
- dCTP => dUTP. dCTP + H2O <=> dUTP + Ammonia (R02325, EC 3.5.4.13). Catalysed by dCTP deaminase: AOZ07_13205.
- dTMP => Thymidine. dTMP + H2O <=> Thymidine + Orthophosphate (R01569, EC 3.1.3.5). Catalysed by 5'-nucleotidase: AOZ07_01110.
- Thymidine => dTMP. ATP + Thymidine <=> ADP + dTMP (R01567, EC 2.7.1.21). Catalysed by thymidine kinase: AOZ07_01175.
- Thymidine <=> Thymine. Thymidine + Orthophosphate <=> Thymine + 2-Deoxy-D-ribose 1-phosphate (R01570, EC 2.4.2.4). Catalysed by thymidine phosphorylase: AOZ07_04095.
- dTTP => dTMP. dTTP + H2O <=> dTMP + Diphosphate (R11323, EC 3.6.1.-). Catalysed by nucleoside triphosphate pyrophosphatase: AOZ07_04510.
- Inosine => Hypoxanthine. Inosine + H2O <=> Hypoxanthine + D-Ribose (R01770, EC 3.2.2.1, 3.2.2.2). Catalysed by purine nucleosidase: AOZ07_15905; inosine/uridine nucleosidase: rihB.
- Adenosine => Adenine. Adenosine + H2O <=> Adenine + D-Ribose (R01245, EC 3.2.2.1). Catalysed by purine nucleosidase: AOZ07_15905.
- Adenosine <=> Adenine. Adenosine + Orthophosphate <=> Adenine + alpha-D-Ribose 1-phosphate (R01561, EC 2.4.2.1). Catalysed by purine-nucleoside phosphorylase: AOZ07_04465; purine-nucleoside/S-methyl-5'-thioadenosine phosphorylase / adenosine deaminase: AOZ07_10635.
- Xanthine => Xanthosine 5'-phosphate. Xanthosine 5'-phosphate + Diphosphate <=> Xanthine + 5-Phospho-alpha-D-ribose 1-diphosphate (R02142, EC 2.4.2.8). Catalysed by hypoxanthine phosphoribosyltransferase: AOZ07_00430.
- Xanthosine 5'-phosphate => Xanthosine. Xanthosine 5'-phosphate + H2O <=> Xanthosine + Orthophosphate (R02719, EC 3.1.3.5). Catalysed by 5'-nucleotidase: AOZ07_01110.
- Xanthosine => Xanthine. Xanthosine + H2O <=> Xanthine + D-Ribose (R02143, EC 3.2.2.1). Catalysed by purine nucleosidase: AOZ07_15905.
- Xanthosine <=> Xanthine. Xanthosine + Orthophosphate <=> Xanthine + alpha-D-Ribose 1-phosphate (R02297, EC 2.4.2.1). Catalysed by purine-nucleoside phosphorylase: AOZ07_04465.
- UTP => UMP. UTP + H2O <=> UMP + Diphosphate (R00662, EC 3.6.1.-). Catalysed by nucleoside triphosphate pyrophosphatase: AOZ07_04510.
- CTP => CMP. CTP + H2O <=> CMP + Diphosphate (R00515, EC 3.6.1.-). Catalysed by nucleoside triphosphate pyrophosphatase: AOZ07_04510.
- Guanosine => Guanine. Guanosine + H2O <=> Guanine + D-Ribose (R01677, EC 3.2.2.1). Catalysed by purine nucleosidase: AOZ07_15905.
- XTP => Xanthosine 5'-phosphate. XTP + H2O <=> Xanthosine 5'-phosphate + Diphosphate (R02720, EC 3.6.1.66). Catalysed by XTP/dITP diphosphohydrolase: AOZ07_06745.
- dIDP <=> dITP. ATP + dIDP <=> ADP + dITP (R03530, EC 2.7.4.6). Catalysed by nucleoside-diphosphate kinase: AOZ07_09465.
- dITP => 2'-Deoxyinosine 5'-phosphate. dITP + H2O <=> 2'-Deoxyinosine 5'-phosphate + Diphosphate (R03531, EC 3.6.1.66). Catalysed by XTP/dITP diphosphohydrolase: AOZ07_06745.
- 2'-Deoxyinosine 5'-phosphate => Deoxyinosine. 2'-Deoxyinosine 5'-phosphate + H2O <=> Deoxyinosine + Orthophosphate (R12958, EC 3.1.3.5). Catalysed by 5'-nucleotidase: AOZ07_01110.
- Deoxyinosine <=> Hypoxanthine. Deoxyinosine + Orthophosphate <=> Hypoxanthine + 2-Deoxy-D-ribose 1-phosphate (R02748, EC 2.4.2.1). Catalysed by purine-nucleoside phosphorylase: AOZ07_04465.
- IDP <=> ITP. ATP + IDP <=> ADP + ITP (R00722, EC 2.7.4.6). Catalysed by nucleoside-diphosphate kinase: AOZ07_09465.
- dAMP <=> dADP. ATP + dAMP <=> ADP + dADP (R01547, EC 2.7.4.3). Catalysed by adenylate kinase: AOZ07_11980.
- dAMP => Deoxyadenosine. dAMP + H2O <=> Deoxyadenosine + Orthophosphate (R02088, EC 3.1.3.5). Catalysed by 5'-nucleotidase: AOZ07_01110.
- Deoxyadenosine => Deoxyinosine. Deoxyadenosine + H2O <=> Deoxyinosine + Ammonia (R02556, EC 3.5.4.4). Catalysed by adenosine deaminase: AOZ07_04105.
- Deoxyadenosine <=> Adenine. Deoxyadenosine + Orthophosphate <=> Adenine + 2-Deoxy-D-ribose 1-phosphate (R02557, EC 2.4.2.1). Catalysed by purine-nucleoside phosphorylase: AOZ07_04465.

The pathway described above: Nucleotide metabolism - Glutamicibacter halophytocola
KEGG pathway gar01232
Class: Pathway map

Modules complete in this genome:
- Adenine ribonucleotide biosynthesis, IMP => ADP,ATP (M00049)
- Guanine ribonucleotide biosynthesis, IMP => GDP,GTP (M00050)
- Pyrimidine ribonucleotide biosynthesis, UMP => UDP/UTP,CDP/CTP (M00052)
- Deoxyribonucleotide biosynthesis, ADP/GDP/CDP/UDP => dATP/dGTP/dCTP/dUTP (M00053)
- Pyrimidine deoxyribonucleotide biosynthesis, UDP => dTTP (M00938)
- Guanine ribonucleotide degradation, GMP => Urate (M00959)
- Adenine ribonucleotide degradation, AMP => Urate (M00958)
